Gut microbiome atlas model msp_1578c: Reactions with no subsystem (part 1 of 3)
Organism: Bacteroides oleiciplenus (metagenomic species pangenome msp_1578c)
515 reactions.

1. 4-(4-Deoxy-beta-D-gluc-4-enuronosyl)-D-galacturonate lyase (rxn00047), EC 4.2.2.6
   4-(4-Deoxy-beta-D-gluc-4-enuronosyl)-D-galacturonate → 2 5-Dehydro-4-deoxy-D-glucuronate  (cytosol)

2. CoA:NAD+ oxidoreductase (rxn00067), EC 1.8.1.14
   NADH + H+ + CoA-disulfide → NAD + 2 CoA  (cytosol)

3. glutathione:NAD+ oxidoreductase (rxn00070), EC 1.8.1.7
   NADH + H+ + Oxidized glutathione → NAD + 2 GSH  (cytosol)

4. Biomass_Bacteria
   54.613 H2O + 59.98 ATP + 0.001787 NAD + 4.5e-05 NADH + 0.000335 NADPH + 0.000112 NADP + 0.000168 CoA + 0.01128 NH3 + 0.000223 FAD + 0.000223 Pyridoxal phosphate + 0.000223 S-Adenosyl-L-methionine + 0.000279 Acetyl-CoA + 0.2557 L-Glutamate + 0.000223 Heme + 0.003008 Mn2+ + 0.5953 Glycine + 0.003008 Zn2+ + 0.4991 L-Alanine + 0.2091 GTP + 0.3334 L-Lysine + 0.2342 L-Aspartate + 0.000223 GSH + 0.00376 Sulfate + 0.2874 L-Arginine + 0.1298 CTP + 0.2557 L-Glutamine + 0.2097 L-Serine + 0.000223 TPP + 0.003008 Cu2+ + 0.1493 L-Methionine + 0.1401 UTP + 0.004512 Ca2+ + 0.05523 L-Tryptophan + 0.18 L-Phenylalanine + 0.134 L-Tyrosine + 3.1e-05 Malonyl-CoA + 9.8e-05 Succinyl-CoA + 0.08899 L-Cysteine + 0.000223 Tetrahydrofolate + 0.004512 Cl- + 0.4378 L-Leucine + 0.02481 dATP + 0.03327 Putrescine + 0.0921 L-Histidine + 0.000223 5-10-Methylenetetrahydrofolate + 0.2148 L-Proline + 0.2342 L-Asparagine + 0.003008 Co2+ + 0.4119 L-Valine + 0.2465 L-Threonine + 0.000223 10-Formyltetrahydrofolate + 0.000223 Chorismate + 0.000223 Riboflavin + 0.02561 dGTP + 0.007519 Mg + 0.006744 Spermidine + 0.2823 L-Isoleucine + 0.000223 5-Methyltetrahydrofolate + 0.02561 dCTP + 0.02481 TTP + 0.000223 Siroheme + 5.5e-05 Bactoprenyl diphosphate + 0.006767 Fe2+ + 0.006767 fe3 + 0.001345 two linked disacharide tripeptide murein units (uncrosslinked, middle of chain) + 0.000605 two disacharide linked murein units, tripeptide crosslinked tetrapeptide (A2pm->D-ala) (middle of chain) + 0.005381 two linked disacharide tetrapeptide murein units (uncrosslinked, middle of chain) + 0.005448 two disacharide linked murein units, tetrapeptide corsslinked tetrapeptide (A2pm->D-ala) (middle of chain) + 0.000673 three disacharide linked murein units (tetrapeptide crosslinked tetrapeptide (A2pm->D-ala) & tetrapeptide corsslinked tetrapeptide (A2pm->D-ala)) (middle of chain) → 59.81 ADP + 58.8062 Phosphate + 0.7498 PPi + 59.81 H+ + Biomass  (cytosol)

5. Triphosphate phosphohydrolase (rxn00106), EC 3.6.1.25, 3.6.1.1
   Phosphate + PPi → H2O + Triphosphate  (cytosol)

6. ATP:polyphosphate phosphotransferase (rxn00104), EC 2.7.4.1
   ADP + H+ + Triphosphate → ATP + PPi  (cytosol)

7. adenylate kinase (Inorganic triphosphate) (rxn10052), EC 2.7.4.3
   AMP + H+ + Triphosphate ⇌ ADP + PPi  (cytosol)

8. Adenosine 3',5'-bisphosphate 3'(2')-phosphohydrolase (rxn00137), EC 3.1.3.7
   H2O + Adenosine 3-5-bisphosphate → Phosphate + AMP + H+  (cytosol)

9. Acetyl-CoA:glycine C-acetyltransferase (rxn00273), EC 2.3.1.29
   CoA + 2-Amino-acetoacetate → Acetyl-CoA + Glycine  (cytosol)

10. Acetyl-CoA:maltose O-acetyltransferase (rxn01133), EC 2.3.1.79
   Acetyl-CoA + Maltose → CoA + Acetyl-maltose  (cytosol)

11. Acetyl-CoA:kanamycin-B N6'-acetyltransferase (rxn01379), EC 2.3.1.82
   Acetyl-CoA + Bekanamycin → CoA + H+ + N6'-Acetylkanamycin-B  (cytosol)

12. Acetyl-CoA:chloramphenicol O3-acetyltransferase (rxn02199), EC 2.3.1.28
   Acetyl-CoA + Chloramphenicol → CoA + Chloramphenicol 3-acetate  (cytosol)

13. KAS8 (rxn05291), EC 2.3.1.41
   14 NADPH + Acetyl-CoA + 20 H+ + 7 Malonyl-CoA → 6 H2O + 14 NADP + 8 CoA + 7 CO2 + Palmitate  (cytosol)

14. b-ketoacyl synthetase (n-C14:0) (rxn05744), EC 2.3.1.41
   12 NADPH + Acetyl-CoA + 17 H+ + 6 Malonyl-CoA → 5 H2O + 12 NADP + 7 CoA + 6 CO2 + Myristic acid  (cytosol)

15. Acyl-CoA:beta-D-galactoside 6-acetyltransferase (rxn06190), EC 2.3.1.18
   Acetyl-CoA + beta-D-Galactoside → CoA + 6-Acetyl-beta-D-galactoside  (cytosol)

16. Acetyl-CoA:carbon-dioxide ligase (ADP-forming) (rxn06673), EC 6.4.1.2
   Acetyl-CoA + Carboxybiotin-carboxyl-carrier protein → Malonyl-CoA + Holo-[carboxylase]  (cytosol)

17. KAS1 (rxn05274), EC 2.3.1.41
   10 NADPH + 14 H+ + 5 Malonyl-CoA + Isobutyryl-CoA → 4 H2O + 10 NADP + 6 CoA + 5 CO2 + fa1  (cytosol)

18. FACOAL140(ISO) (rxn05247), EC 6.2.1.3
   ATP + CoA + H+ + fa1 → PPi + AMP + fa1coa  (cytosol)

19. G3POA_BS (rxn05269), EC 2.3.1.15
   Glycerol-3-phosphate + 0.1 Palmitoyl-CoA + 0.03 strcoa + 0.03 Myristoyl-CoA + 0.07 fa11coa + 0.17 fa12coa + 0.01 fa1coa + 0.2 fa3coa + 0.34 fa4coa + 0.05 fa6coa ⇌ CoA + 0.01 1ag3p_BS  (cytosol)

20. glycerol-3-phosphate O-acyltransferase (rxn10410), EC 2.3.1.15
   Glycerol-3-phosphate + 0.1 Palmitoyl-CoA + 0.03 strcoa + 0.03 Myristoyl-CoA + 0.07 Iso-C17:0 CoA + 0.17 Anteiso-C17:0 CoA + 0.01 Iso-C14:0 CoA + 0.2 Iso-C15:0 CoA + 0.34 Anteiso-C15:0 CoA + 0.05 Iso-C16:0 CoA ⇌ CoA + 0.01 1ag3p_BS  (cytosol)

21. isotetradecanoyl-glycerol-3-phosphate O-acyltransferase (rxn10207), EC 2.3.1.15
   Glycerol-3-phosphate + fa1coa → CoA + 1-isotetradecanoyl-sn-glycerol 3-phosphate  (cytosol)

22. isotetradecanoyl-1-acylglycerol-3-phosphate O-acyltransferase (rxn10216), EC 2.3.1.51
   fa1coa + 1-isotetradecanoyl-sn-glycerol 3-phosphate → CoA + 1,2-diisotetradecanoyl-sn-glycerol 3-phosphate  (cytosol)

23. isotetradecanoyl-phosphatidate cytidylyltransferase (rxn10222), EC 2.7.7.41
   CTP + 1,2-diisotetradecanoyl-sn-glycerol 3-phosphate ⇌ PPi + CDP-1,2-diisotetradecanoylglycerol  (cytosol)

24. isotetradecanoyl-CDPdiacylglycerol-serine O-phosphatidyltransferase (rxn10228), EC 2.7.8.8
   L-Serine + CDP-1,2-diisotetradecanoylglycerol → CMP + H+ + Diisotetradecanoylphosphatidylserine  (cytosol)

25. isotetradecanoyl-CDPdiacylglycerol:sn-glycerol-3-phosphate 3-phosphatidyltransferase (rxn10261), EC 2.7.8.5
   Glycerol-3-phosphate + CDP-1,2-diisotetradecanoylglycerol → CMP + Diisotetradecanoylphosphatidylglycerophosphate  (cytosol)

26. isotetradecanoyl-Phosphatidylglycerophosphate phosphohydrolase (rxn10267), EC 3.1.3.27
   H2O + Diisotetradecanoylphosphatidylglycerophosphate → Phosphate + H+ + Diisotetradecanoylphosphatidylglycerol  (cytosol)

27. fatty-acid--CoA ligase (Iso-C14:0) (rxn10404), EC 6.2.1.3
   ATP + CoA + H+ + fa1 → PPi + AMP + Iso-C14:0 CoA  (cytosol)

28. KAS11 (rxn05275), EC 2.3.1.41
   12 NADPH + 17 H+ + 6 Malonyl-CoA + Isovaleryl-CoA → 5 H2O + 12 NADP + 7 CoA + 6 CO2 + fa11  (cytosol)

29. FACOAL170(ISO) (rxn05252), EC 6.2.1.3
   ATP + CoA + H+ + fa11 → PPi + AMP + fa11coa  (cytosol)

30. isoheptadecanoyl-glycerol-3-phosphate O-acyltransferase (rxn10205), EC 2.3.1.15
   Glycerol-3-phosphate + fa11coa → CoA + 1-isoheptadecanoyl-sn-glycerol 3-phosphate  (cytosol)

31. isoheptadecanoyl-1-acylglycerol-3-phosphate O-acyltransferase (rxn10214), EC 2.3.1.51
   fa11coa + 1-isoheptadecanoyl-sn-glycerol 3-phosphate → CoA + 1,2-diisoheptadecanoyl-sn-glycerol 3-phosphate  (cytosol)

32. isoheptadecanoyl-phosphatidate cytidylyltransferase (rxn10220), EC 2.7.7.41
   CTP + 1,2-diisoheptadecanoyl-sn-glycerol 3-phosphate ⇌ PPi + CDP-1,2-diisoheptadecanoylglycerol  (cytosol)

33. isoheptadecanoyl-CDPdiacylglycerol-serine O-phosphatidyltransferase (rxn10226), EC 2.7.8.8
   L-Serine + CDP-1,2-diisoheptadecanoylglycerol → CMP + H+ + Diisoheptadecanoylphosphatidylserine  (cytosol)

34. isoheptadecanoyl-CDPdiacylglycerol:sn-glycerol-3-phosphate 3-phosphatidyltransferase (rxn10259), EC 2.7.8.5
   Glycerol-3-phosphate + CDP-1,2-diisoheptadecanoylglycerol → CMP + Diisoheptadecanoylphosphatidylglycerophosphate  (cytosol)

35. isoheptadecanoyl-Phosphatidylglycerophosphate phosphohydrolase (rxn10265), EC 3.1.3.27
   H2O + Diisoheptadecanoylphosphatidylglycerophosphate → Phosphate + H+ + Diisoheptadecanoylphosphatidylglycerol  (cytosol)

36. fatty-acid--CoA ligase (Iso-C17:0) (rxn10409), EC 6.2.1.3
   ATP + CoA + H+ + fa11 → PPi + AMP + Iso-C17:0 CoA  (cytosol)

37. KAS12 (rxn05276), EC 2.3.1.41
   12 NADPH + 17 H+ + 6 Malonyl-CoA + 2-Methylbutyryl-CoA → 5 H2O + 12 NADP + 7 CoA + 6 CO2 + fa12  (cytosol)

38. FACOAL170(anteiso) (rxn05251), EC 6.2.1.3
   ATP + CoA + H+ + fa12 → PPi + AMP + fa12coa  (cytosol)

39. anteisoheptadecanoyl-glycerol-3-phosphate O-acyltransferase (rxn10206), EC 2.3.1.15
   Glycerol-3-phosphate + fa12coa → CoA + 1-anteisoheptadecanoyl-sn-glycerol 3-phosphate  (cytosol)

40. anteisoheptadecanoyl-1-acylglycerol-3-phosphate O-acyltransferase (rxn10215), EC 2.3.1.51
   fa12coa + 1-anteisoheptadecanoyl-sn-glycerol 3-phosphate → CoA + 1,2-dianteisoheptadecanoyl-sn-glycerol 3-phosphate  (cytosol)

41. anteisoheptadecanoyl-phosphatidate cytidylyltransferase (rxn10221), EC 2.7.7.41
   CTP + 1,2-dianteisoheptadecanoyl-sn-glycerol 3-phosphate ⇌ PPi + CDP-1,2-dianteisoheptadecanoylglycerol  (cytosol)

42. anteisoheptadecanoyl-CDPdiacylglycerol-serine O-phosphatidyltransferase (rxn10227), EC 2.7.8.8
   L-Serine + CDP-1,2-dianteisoheptadecanoylglycerol → CMP + H+ + Dianteisoheptadecanoylphosphatidylserine  (cytosol)

43. anteisoheptadecanoyl-CDPdiacylglycerol:sn-glycerol-3-phosphate 3-phosphatidyltransferase (rxn10260), EC 2.7.8.5
   Glycerol-3-phosphate + CDP-1,2-dianteisoheptadecanoylglycerol → CMP + Dianteisoheptadecanoylphosphatidylglycerophosphate  (cytosol)

44. anteisoheptadecanoyl-Phosphatidylglycerophosphate phosphohydrolase (rxn10266), EC 3.1.3.27
   H2O + Dianteisoheptadecanoylphosphatidylglycerophosphate → Phosphate + H+ + Dianteisoheptadecanoylphosphatidylglycerol  (cytosol)

45. fatty-acid--CoA ligase (anteiso-C17:0) (rxn10408), EC 6.2.1.3
   ATP + CoA + H+ + fa12 → PPi + AMP + Anteiso-C17:0 CoA  (cytosol)

46. KAS3 (rxn05278), EC 2.3.1.41
   10 NADPH + 14 H+ + 5 Malonyl-CoA + Isovaleryl-CoA → 4 H2O + 10 NADP + 6 CoA + 5 CO2 + fa3  (cytosol)

47. FACOAL150(ISO) (rxn05249), EC 6.2.1.3
   ATP + CoA + H+ + fa3 → PPi + AMP + fa3coa  (cytosol)

48. isopentadecanoyl-glycerol-3-phosphate O-acyltransferase (rxn10208), EC 2.3.1.15
   Glycerol-3-phosphate + fa3coa → CoA + 1-isopentadecanoyl-sn-glycerol 3-phosphate  (cytosol)

49. isopentadecanoyl-1-acylglycerol-3-phosphate O-acyltransferase (rxn10217), EC 2.3.1.51
   fa3coa + 1-isopentadecanoyl-sn-glycerol 3-phosphate → CoA + 1,2-diisopentadecanoyl-sn-glycerol 3-phosphate  (cytosol)

50. isopentadecanoyl-phosphatidate cytidylyltransferase (rxn10223), EC 2.7.7.41
   CTP + 1,2-diisopentadecanoyl-sn-glycerol 3-phosphate ⇌ PPi + CDP-1,2-diisopentadecanoylglycerol  (cytosol)

51. isopentadecanoyl-CDPdiacylglycerol-serine O-phosphatidyltransferase (rxn10229), EC 2.7.8.8
   L-Serine + CDP-1,2-diisopentadecanoylglycerol → CMP + H+ + Diisopentadecanoylphosphatidylserine  (cytosol)

52. isopentadecanoyl-CDPdiacylglycerol:sn-glycerol-3-phosphate 3-phosphatidyltransferase (rxn10262), EC 2.7.8.5
   Glycerol-3-phosphate + CDP-1,2-diisopentadecanoylglycerol → CMP + Diisopentadecanoylphosphatidylglycerophosphate  (cytosol)

53. isopentadecanoyl-Phosphatidylglycerophosphate phosphohydrolase (rxn10268), EC 3.1.3.27
   H2O + Diisopentadecanoylphosphatidylglycerophosphate → Phosphate + H+ + Diisopentadecanoylphosphatidylglycerol  (cytosol)

54. fatty-acid--CoA ligase (Iso-C15:0) (rxn10406), EC 6.2.1.3
   ATP + CoA + H+ + fa3 → PPi + AMP + Iso-C15:0 CoA  (cytosol)

55. KAS4 (rxn05279), EC 2.3.1.41
   10 NADPH + 14 H+ + 5 Malonyl-CoA + 2-Methylbutyryl-CoA → 4 H2O + 10 NADP + 6 CoA + 5 CO2 + fa4  (cytosol)

56. FACOAL150(anteiso) (rxn05248), EC 6.2.1.3
   ATP + CoA + H+ + fa4 → PPi + AMP + fa4coa  (cytosol)

57. anteisopentadecanoyl-glycerol-3-phosphate O-acyltransferase (rxn10209), EC 2.3.1.15
   Glycerol-3-phosphate + fa4coa → CoA + 1-anteisopentadecanoyl-sn-glycerol 3-phosphate  (cytosol)

58. anteisopentadecanoyl-1-acylglycerol-3-phosphate O-acyltransferase (rxn10218), EC 2.3.1.51
   fa4coa + 1-anteisopentadecanoyl-sn-glycerol 3-phosphate → CoA + 1,2-dianteisopentadecanoyl-sn-glycerol 3-phosphate  (cytosol)

59. anteisopentadecanoyl-phosphatidate cytidylyltransferase (rxn10224), EC 2.7.7.41
   CTP + 1,2-dianteisopentadecanoyl-sn-glycerol 3-phosphate ⇌ PPi + CDP-1,2-dianteisopentadecanoylglycerol  (cytosol)

60. anteisopentadecanoyl-CDPdiacylglycerol-serine O-phosphatidyltransferase (rxn10230), EC 2.7.8.8
   L-Serine + CDP-1,2-dianteisopentadecanoylglycerol → CMP + H+ + Dianteisopentadecanoylphosphatidylserine  (cytosol)

61. anteisopentadecanoyl-CDPdiacylglycerol:sn-glycerol-3-phosphate 3-phosphatidyltransferase (rxn10263), EC 2.7.8.5
   Glycerol-3-phosphate + CDP-1,2-dianteisopentadecanoylglycerol → CMP + Dianteisopentadecanoylphosphatidylglycerophosphate  (cytosol)

62. anteisopentadecanoyl-Phosphatidylglycerophosphate phosphohydrolase (rxn10269), EC 3.1.3.27
   H2O + Dianteisopentadecanoylphosphatidylglycerophosphate → Phosphate + H+ + Dianteisopentadecanoylphosphatidylglycerol  (cytosol)

63. fatty-acid--CoA ligase (anteiso-C15:0) (rxn10405), EC 6.2.1.3
   ATP + CoA + H+ + fa4 → PPi + AMP + Anteiso-C15:0 CoA  (cytosol)

64. KAS6 (rxn05280), EC 2.3.1.41
   12 NADPH + 17 H+ + 6 Malonyl-CoA + Isobutyryl-CoA → 5 H2O + 12 NADP + 7 CoA + 6 CO2 + fa6  (cytosol)

65. FACOAL160(ISO) (rxn05250), EC 6.2.1.3
   ATP + CoA + H+ + fa6 → PPi + AMP + fa6coa  (cytosol)

66. isohexadecanoyl-glycerol-3-phosphate O-acyltransferase (rxn10210), EC 2.3.1.15
   Glycerol-3-phosphate + fa6coa → CoA + 1-isohexadecanoyl-sn-glycerol 3-phosphate  (cytosol)

67. isohexadecanoyl-1-acylglycerol-3-phosphate O-acyltransferase (rxn10219), EC 2.3.1.51
   fa6coa + 1-isohexadecanoyl-sn-glycerol 3-phosphate → CoA + 1,2-diisohexadecanoyl-sn-glycerol 3-phosphate  (cytosol)

68. isohexadecanoyl-phosphatidate cytidylyltransferase (rxn10225), EC 2.7.7.41
   CTP + 1,2-diisohexadecanoyl-sn-glycerol 3-phosphate ⇌ PPi + CDP-1,2-diisohexadecanoylglycerol  (cytosol)

69. isohexadecanoyl-CDPdiacylglycerol-serine O-phosphatidyltransferase (rxn10231), EC 2.7.8.8
   L-Serine + CDP-1,2-diisohexadecanoylglycerol → CMP + H+ + Diisohexadecanoylphosphatidylserine  (cytosol)

70. isohexadecanoyl-CDPdiacylglycerol:sn-glycerol-3-phosphate 3-phosphatidyltransferase (rxn10264), EC 2.7.8.5
   Glycerol-3-phosphate + CDP-1,2-diisohexadecanoylglycerol → CMP + Diisohexadecanoylphosphatidylglycerophosphate  (cytosol)

71. isohexadecanoyl-Phosphatidylglycerophosphate phosphohydrolase (rxn10270), EC 3.1.3.27
   H2O + Diisohexadecanoylphosphatidylglycerophosphate → Phosphate + H+ + Diisohexadecanoylphosphatidylglycerol  (cytosol)

72. fatty-acid--CoA ligase (Iso-C16:0) (rxn10407), EC 6.2.1.3
   ATP + CoA + H+ + fa6 → PPi + AMP + Iso-C16:0 CoA  (cytosol)

73. b-ketoacyl synthetase (Anteiso-C17:1) (rxn10026), EC 2.3.1.41
   11 NADPH + 16 H+ + 6 Malonyl-CoA + 2-Methylbutyryl-CoA ⇌ 5 H2O + 11 NADP + 7 CoA + 6 CO2 + Fatty acid (Anteiso-C17:1)  (cytosol)

74. fatty-acid--CoA ligase (anteiso-C17:1) (rxn10020), EC 6.2.1.3
   ATP + CoA + Fatty acid (Anteiso-C17:1) → PPi + AMP + Anteiso-C17:1 CoA  (cytosol)

75. b-ketoacyl synthetase (n-C18:0) (rxn10029), EC 2.3.1.41
   16 NADPH + Acetyl-CoA + 23 H+ + 8 Malonyl-CoA → 7 H2O + 16 NADP + 9 CoA + 8 CO2 + ocdca  (cytosol)

76. fatty-acid-CoA ligase (octadecanoate transport via vectoral Co-A coupling) (rxn08454), EC 6.2.1.3
   ATP + CoA + H+ + ocdca → PPi + AMP + strcoa  (cytosol)

77. stearoyl-1-acylglycerol-3-phosphate O-acyltransferase (rxn10213), EC 2.3.1.51
   strcoa + 1-octadecanoyl-sn-glycerol 3-phosphate → CoA + 1,2-dioctadecanoyl-sn-glycerol 3-phosphate  (cytosol)

78. CDP-diacylglycerol synthetase (n-C18:0) (rxn08311), EC 2.7.7.41
   CTP + 1,2-dioctadecanoyl-sn-glycerol 3-phosphate ⇌ PPi + CDP-1,2-dioctadecanoylglycerol  (cytosol)

79. Phosphatidylglycerol synthase (n-C18:0) (rxn09113), EC 2.7.8.5
   Glycerol-3-phosphate + CDP-1,2-dioctadecanoylglycerol ⇌ CMP + Phosphatidylglycerophosphate dioctadecanoyl  (cytosol)

80. phosphatidylglycerol phosphate phosphatase (n-C18:0) (rxn09106), EC 3.1.3.27
   H2O + Phosphatidylglycerophosphate dioctadecanoyl → Phosphate + H+ + Phosphatidylglycerol dioctadecanoyl  (cytosol)

81. Phosphatidylserine syntase (n-C18:0) (rxn09210), EC 2.7.8.8
   L-Serine + CDP-1,2-dioctadecanoylglycerol → CMP + H+ + phosphatidylserine dioctadecanoyl  (cytosol)

82. Phosphatidylserine decarboxylase (n-C18:0) (rxn09202), EC 4.1.1.65
   2 H+ + phosphatidylserine dioctadecanoyl ⇌ CO2 + phosphatidylethanolamine dioctadecanoyl  (cytosol)

83. b-ketoacyl synthetase (n-C18:1) (rxn10030), EC 2.3.1.41
   15 NADPH + Acetyl-CoA + 22 H+ + 8 Malonyl-CoA → 7 H2O + 15 NADP + 9 CoA + 8 CO2 + octadecenoate  (cytosol)

84. fatty-acid-CoA ligase (octadecenoate transport via vectoral Co-A coupling) (rxn08455), EC 6.2.1.3
   ATP + CoA + H+ + octadecenoate → PPi + AMP + Octadecenoyl-CoA  (cytosol)

85. b-ketoacyl synthetase (Iso-C16:1) (rxn10034), EC 2.3.1.41
   11 NADPH + 16 H+ + 6 Malonyl-CoA + Isobutyryl-CoA ⇌ 5 H2O + 11 NADP + 7 CoA + 6 CO2 + Fatty acid (Iso-C16:1)  (cytosol)

86. fatty-acid--CoA ligase (Iso-C16:1) (rxn10019), EC 6.2.1.3
   ATP + CoA + Fatty acid (Iso-C16:1) → PPi + AMP + Iso-C16:1 CoA  (cytosol)

87. b-ketoacyl synthetase (n-C16:1) (rxn10036), EC 2.3.1.41
   13 NADPH + Acetyl-CoA + 19 H+ + 7 Malonyl-CoA → 6 H2O + 13 NADP + 8 CoA + 7 CO2 + hexadecenoate  (cytosol)

88. fatty-acid-CoA ligase (hexadecenoate transport via vectoral Co-A coupling) (rxn08453), EC 6.2.1.3
   ATP + CoA + H+ + hexadecenoate → PPi + AMP + Hexadecenoyl-CoA  (cytosol)

89. b-ketoacyl synthetase (Iso-C17:1) (rxn10038), EC 2.3.1.41
   11 NADPH + 16 H+ + 6 Malonyl-CoA + Isovaleryl-CoA ⇌ 5 H2O + 11 NADP + 7 CoA + 6 CO2 + Fatty acid (Iso-C17:1)  (cytosol)

90. fatty-acid--CoA ligase (Iso-C17:1) (rxn10021), EC 6.2.1.3
   ATP + CoA + Fatty acid (Iso-C17:1) → PPi + AMP + Iso-C17:1 CoA  (cytosol)

91. Acetyl-CoA:heparan-alpha-D-glucosaminide N-acetyltransferase (rxn06699), EC 2.3.1.78
   Acetyl-CoA + Heparan sulfate alpha-D-glucosaminide ⇌ CoA + Heparan sulfate N-acetyl-alpha-D-glucosaminide  (cytosol)

92. D-glucose O-acetyltransferase (rxn08607), EC 2.3.1.79
   Acetyl-CoA + D-Glucose → CoA + 6-Acetyl-D-glucose  (cytosol)

93. Spermidine acetyltransferase (N8) (rxn09265), EC 2.3.1.57
   Acetyl-CoA + Spermidine → CoA + H+ + N8-Acetylspermidine  (cytosol)

94. Spermidine acetyltransferase (spermine) (rxn09949), EC 2.3.1.57
   2 Acetyl-CoA + Spermine → 2 CoA + 2 H+ + N1,N12-Diacetylspermine  (cytosol)

95. acetyl-CoA:phosphinothricin N-acetyltransferase (rxn14279), EC 2.3.1.183
   Acetyl-CoA + Phosphinothricin ⇌ CoA + N-Acetylphinothricin  (cytosol)

96. Glycodeoxycholate amidohydrolase (rxn03094), EC 3.5.1.24
   H2O + Glycodeoxycholate ⇌ Glycine + Deoxycholate  (cytosol)

97. aminopeptidase (pro-gly) (rxn08133), EC 3.4.11.2
   H2O + L-Prolinylglycine ⇌ Glycine + L-Proline  (cytosol)

98. glycine-cleavage complex (lipoamide), mitochondrial (rxn09499), EC 1.4.4.2
   Glycine + H+ + Lipoamide ⇌ CO2 + S-aminomethyldihydrolipoamide  (cytosol)

99. glycine-cleavage system (lipoamide) irreversible, mitochondrial (rxn09498), EC 2.1.2.10
   Tetrahydrofolate + S-aminomethyldihydrolipoamide ⇌ NH3 + 5-10-Methylenetetrahydrofolate + Dihydrolipoamide  (cytosol)

100. 5-Methyltetrahyfrofolate:(acceptor) oxidoreductase (rxn00909), EC 1.5.1.20, 1.7.99.5
   5-10-Methylenetetrahydrofolate + FADH2 ⇌ FAD + 5-Methyltetrahydrofolate  (cytosol)

101. TMDSf (rxn11007), EC 2.1.1.45
   5-10-Methylenetetrahydrofolate + dUMP + FMNH2 ⇌ FMN + Tetrahydrofolate + dTMP  (cytosol)

102. PDH2 (rxn10951), EC 1.2.7.1
   CoA + Pyruvate + FMN + H+ → CO2 + Acetyl-CoA + FMNH2  (cytosol)

103. 5,6,7,8-Tetrahydrofolate:NAD+ oxidoreductase (rxn00685), EC 1.5.1.3
   NAD + Tetrahydrofolate → NADH + 3 H+ + Folate  (cytosol)

104. 5,6,7,8-Tetrahydrofolate:NADP+ oxidoreductase (rxn00687), EC 1.5.1.3
   NADP + Tetrahydrofolate → NADPH + 3 H+ + Folate  (cytosol)

105. Dihydrolipoamide:NAD+ oxidoreductase (rxn01241), EC 1.8.1.4
   NAD + Dihydrolipoamide ⇌ NADH + H+ + Lipoamide  (cytosol)

106. pyruvate:[dihydrolipoyllysine-residue (rxn01242), EC 1.2.4.1
   Pyruvate + H+ + Lipoamide → CO2 + S-Acetyldihydrolipoamide  (cytosol)

107. 2-oxoglutarate:[dihydrolipoyllysine-residue (rxn01243), EC 1.2.4.2
   2-Oxoglutarate + H+ + Lipoamide → CO2 + S-Succinyldihydrolipoamide  (cytosol)

108. 3-methyl-2-oxobutanoate:[dihydrolipoyllysine-residue (rxn01244), EC 1.2.4.4
   H+ + 3-Methyl-2-oxobutanoate + Lipoamide → CO2 + S-(2-Methylpropionyl)-dihydrolipoamide  (cytosol)

109. 4-methyl-2-oxopentanoate:[dihydrolipoyllysine-residue (rxn01245), EC 1.2.4.4
   H+ + 4MOP + Lipoamide → CO2 + S-(3-Methylbutanoyl)-dihydrolipoamide  (cytosol)

110. 2-Oxoadipate:lipoamde 2-oxidoreductase(decarboxylating and (rxn01424), EC 1.2.4.2
   H+ + Lipoamide + 2-Oxoadipate → CO2 + S-Glutaryldihydrolipoamide  (cytosol)

111. Glutaryl-CoA:dihydrolipoamide S-succinyltransferase (rxn01873), EC 2.3.1.61
   Glutaryl-CoA + Dihydrolipoamide ⇌ CoA + S-Glutaryldihydrolipoamide  (cytosol)

112. (S)-3-Methyl-2-oxopentanoate:[dihydrolipoyllysine-residue (rxn02950), EC 1.2.4.4
   H+ + Lipoamide + 3MOP → CO2 + S-(2-Methylbutanoyl)-dihydrolipoamide  (cytosol)

113. 4-methyl-2-oxopentanoate:[dihydrolipoyllysine-residue (rxn06031), EC 1.2.4.4
   H+ + 4MOP + Lipoamide → CO2 + S-(3-Methylbutanoyl)-dihydrolipoamide-E  (cytosol)

114. (S)-3-Methyl-2-oxopentanoate:[dihydrolipoyllysine-residue (rxn06621), EC 1.2.4.4
   H+ + Lipoamide + 3MOP → CO2 + S-(2-Methylbutanoyl)-dihydrolipoamide-E  (cytosol)

115. thiazole phosphate synthesis (xylulose 5-phosphate), yeast-specific (rxn09631)
   Glycine + H+ + L-Cysteine + D-Xylulose5-phosphate + O-Acetyl-L-homoserine → 3 H2O + CO2 + NH3 + Pyruvate + Acetate + GABA + 4-Methyl-5--2-phosphoethyl-thiazole  (cytosol)

116. Cystathionine L-homocysteine-lyase (deaminating) (rxn00950), EC 4.4.1.8
   H2O + Cystathionine ⇌ NH3 + Pyruvate + Homocysteine  (cytosol)

117. 2-Acetolactate pyruvate-lyase (carboxylating) (rxn02185), EC 2.2.1.6
   TPP + ALCTT ⇌ Pyruvate + 2-Hydroxyethyl-ThPP  (cytosol)

118. rxn05938, EC 1.2.7.1
   CoA + Pyruvate + Oxidizedferredoxin → CO2 + Acetyl-CoA + H+ + Reducedferredoxin  (cytosol)

119. L-Glutamate:ferredoxin oxidoreductase (transaminating) (rxn05760), EC 1.4.7.1
   2 L-Glutamate + Oxidizedferredoxin ⇌ 2-Oxoglutarate + L-Glutamine + 2 H+ + Reducedferredoxin  (cytosol)

120. 4-Hydroxy-L-glutamate:2-oxoglutarate aminotransferase (rxn02339), EC 2.6.1.23, 2.6.1.1
   2-Oxoglutarate + 4-Hydroxy-L-glutamate ⇌ L-Glutamate + 4-Hydroxy-2-oxoglutarate  (cytosol)

121. D-Lysine:2-oxoglutarate aminotransferase (rxn11943), EC 2.6.1.21
   2-Oxoglutarate + D-Lysine ⇌ L-Glutamate + 2-Oxo-6-aminocaproate  (cytosol)

122. Oxalosuccinate:NADP+ oxidoreductase (decarboxylating) (rxn05794), EC 1.1.1.42
   NADPH + CO2 + 2-Oxoglutarate → NADP + 2 H+ + Oxalosuccinate  (cytosol)

123. 2-oxoglutarate synthase (rev) (rxn05939), EC 1.2.7.3
   CO2 + H+ + Succinyl-CoA + Reducedferredoxin ⇌ CoA + 2-Oxoglutarate + Oxidizedferredoxin  (cytosol)

124. 2-oxobutanoate:ferredoxin 2-oxidoreductase (CoA-propionylating) (rxn05940), EC 1.2.7.1, 1.2.7.2
   CoA + 2-Oxobutyrate + Oxidizedferredoxin ⇌ CO2 + H+ + Propionyl-CoA + Reducedferredoxin  (cytosol)

125. 3-(indol-3-yl)pyruvate:ferredoxin oxidoreductase (rxn07193), EC 1.2.7.8
   CO2 + H+ + S-2-(Indol-3-yl)acetyl-CoA + Reducedferredoxin → CoA + Indolepyruvate + Oxidizedferredoxin  (cytosol)

126. rxn90004, EC 2.7.1.40
   Pyruvate + dCTP ⇌ Phosphoenolpyruvate + dCDP  (cytosol)

127. CTP:pyruvate O2-phosphotransferase (rxn00411), EC 2.7.1.40
   Phosphoenolpyruvate + CDP → Pyruvate + CTP  (cytosol)

128. rxn90005, EC 2.7.1.40
   Pyruvate + TTP ⇌ Phosphoenolpyruvate + dTDP  (cytosol)

129. UTP:pyruvate O2-phosphotransferase (rxn00460), EC 2.7.1.40
   UDP + Phosphoenolpyruvate → Pyruvate + UTP  (cytosol)

130. UTP:D-fructose-6-phosphate 1-phosphotransferase (rxn00556), EC 2.7.1.11
   UTP + D-fructose-6-phosphate → UDP + D-fructose-1,6-bisphosphate  (cytosol)

131. UTP:Sedoheptulose 7-phosphate 1-phosphotransferase (rxn01347), EC 2.7.1.11
   UTP + Sedoheptulose7-phosphate → UDP + Sedoheptulose 1,7-bisphosphate  (cytosol)

132. UDP-N-acetylglucosamine diphosphorylase (rxn09486), EC 2.7.7.23
   UTP + N-Acetyl-D-glucosamine1-phosphate ⇌ PPi + UDP-N-acetyl-D-galactosamine  (cytosol)

133. UDP-N-acetyl-D-galactosamine pyrophosphohydrolase (periplasm) (rxn09340), EC 3.6.1.45
   H2O + UDP-N-acetyl-D-galactosamine → UMP + N-Acetyl-D-galactosamine 1-phosphate  (cytosol)

134. UDPMurAc(oyl-L-Ala-D-gamma-Glu-L-Lys-D-Ala-D-Ala):undecaprenyl- (rxn03902), EC 2.7.8.13
   Undecaprenylphosphate + UDP-N-acetylmuramoyl-L-alanyl-D-glutamyl-L-lysyl-D-alanyl-D-alanine ⇌ UMP + N-acetylmuramoyl-L-alanyl-D-glutamyl-L-lysyl-D-alanyl-D-alanine-diphosphoundecaprenol  (cytosol)

135. UDP-N-acetylglucosamine-N-acetylmuramyl-(pentapeptide)pyrophosphoryl-undecaprenol N-acetylglucosamine transferase (rxn03405), EC 2.4.1.227
   UDP-N-acetylglucosamine + N-acetylmuramoyl-L-alanyl-D-glutamyl-L-lysyl-D-alanyl-D-alanine-diphosphoundecaprenol ⇌ UDP + Undecaprenyl-diphospho-N-acetylmuramoyl-(N-acetylglucosamine)-L-alanyl-D-glutamyl-L-lysyl-D-alanyl-D-alanine  (cytosol)

136. Undecaprenyl-diphospho-N-acetylmuramoyl-(N-acetylglucosamine)- (rxn03406), EC 6.3.1.2
   ATP + NH3 + Undecaprenyl-diphospho-N-acetylmuramoyl-(N-acetylglucosamine)-L-alanyl-D-glutamyl-L-lysyl-D-alanyl-D-alanine → ADP + Phosphate + H+ + Undecaprenyl-diphospho-N-acetylmuramoyl-(N-acetylglucosamine)-L-alanyl-D-glutaminyl-L-lysyl-D-alanyl-D-alanine  (cytosol)

137. N-acetyl-D-galactosamine 1-phosphatase (periplasm) (rxn08035), EC 3.1.3.10
   H2O + N-Acetyl-D-galactosamine 1-phosphate → Phosphate + H+ + N-Acetyl-D-chondrosamine  (cytosol)

138. ITP:pyruvate O2-phosphotransferase (rxn00517), EC 2.7.1.40
   Phosphoenolpyruvate + IDP → Pyruvate + ITP  (cytosol)

139. ITP:D-fructose-6-phosphate 1-phosphotransferase (rxn00557), EC 2.7.1.11
   ITP + D-fructose-6-phosphate → IDP + D-fructose-1,6-bisphosphate  (cytosol)

140. adentylate kinase (ITP) (rxn08067), EC 2.7.4.3
   AMP + ITP ⇌ ADP + IDP  (cytosol)

141. ITP:Sedoheptulose 7-phosphate 1-phosphotransferase (rxn01348), EC 2.7.1.11
   ITP + Sedoheptulose7-phosphate → IDP + Sedoheptulose 1,7-bisphosphate  (cytosol)

142. N-Acylneuraminate 9-phosphate pyruvate-lyase (rxn06239), EC 2.5.1.57
   H2O + Phosphoenolpyruvate + N-Acyl-D-mannosamine 6-phosphate → Phosphate + H+ + N-Acylneuraminate 9-phosphate  (cytosol)

143. CTP:D-fructose-6-phosphate 1-phosphotransferase (rxn00554), EC 2.7.1.11
   CTP + D-fructose-6-phosphate → CDP + D-fructose-1,6-bisphosphate  (cytosol)

144. CTP:Sedoheptulose 7-phosphate 1-phosphotransferase (rxn01346), EC 2.7.1.11
   CTP + Sedoheptulose7-phosphate → CDP + Sedoheptulose 1,7-bisphosphate  (cytosol)

145. CTP:N-acylneuraminate cytidylyltransferase (rxn01892), EC 2.7.7.43
   CTP + N-Acylneuraminate → PPi + CMP-N-acylneuraminate  (cytosol)

146. CDP-diacylglycerol synthetase (n-C12:0) (rxn08306), EC 2.7.7.41
   CTP + 1,2-didodecanoyl-sn-glycerol 3-phosphate ⇌ PPi + CDP-1,2-didodecanoylglycerol  (cytosol)

147. Phosphatidylglycerol synthase (n-C12:0) (rxn09108), EC 2.7.8.5
   Glycerol-3-phosphate + CDP-1,2-didodecanoylglycerol ⇌ CMP + Phosphatidylglycerophosphate didodecanoyl  (cytosol)

148. phosphatidylglycerol phosphate phosphatase (n-C14:0) (rxn09101), EC 3.1.3.27
   H2O + Phosphatidylglycerophosphate didodecanoyl → Phosphate + H+ + Phosphatidylglycerol didodecanoyl  (cytosol)

149. Phosphatidylserine syntase (n-C12:0) (rxn09205), EC 2.7.8.8
   L-Serine + CDP-1,2-didodecanoylglycerol → CMP + H+ + phosphatidylserine didodecanoyl  (cytosol)

150. Phosphatidylserine decarboxylase (n-C12:0) (rxn09197), EC 4.1.1.65
   2 H+ + phosphatidylserine didodecanoyl ⇌ CO2 + phosphatidylethanolamine didodecanoyl  (cytosol)

151. CDP-diacylglycerol synthetase (n-C14:0) (rxn08307), EC 2.7.7.41
   CTP + 1,2-ditetradecanoyl-sn-glycerol 3-phosphate ⇌ PPi + CDP-1,2-ditetradecanoylglycerol  (cytosol)

152. Phosphatidylglycerol synthase (n-C14:0) (rxn09109), EC 2.7.8.5
   Glycerol-3-phosphate + CDP-1,2-ditetradecanoylglycerol ⇌ CMP + Phosphatidylglycerophosphate ditetradecanoyl  (cytosol)

153. phosphatidylglycerol phosphate phosphatase (n-C14:0) (rxn09102), EC 3.1.3.27
   H2O + Phosphatidylglycerophosphate ditetradecanoyl → Phosphate + H+ + Phosphatidylglycerol ditetradecanoyl  (cytosol)

154. Phosphatidylserine syntase (n-C14:0) (rxn09206), EC 2.7.8.8
   L-Serine + CDP-1,2-ditetradecanoylglycerol → CMP + H+ + phosphatidylserine ditetradecanoyl  (cytosol)

155. Phosphatidylserine decarboxylase (n-C14:0) (rxn09198), EC 4.1.1.65
   2 H+ + phosphatidylserine ditetradecanoyl ⇌ CO2 + phosphatidylethanolamine ditetradecanoyl  (cytosol)

156. CDP-diacylglycerol synthetase (n-C14:1) (rxn08308), EC 2.7.7.41
   CTP + 1,2-ditetradec-7-enoyl-sn-glycerol 3-phosphate ⇌ PPi + CDP-1,2-ditetradec-7-enoylglycerol  (cytosol)

157. Phosphatidylglycerol synthase (n-C14:1) (rxn09110), EC 2.7.8.5
   Glycerol-3-phosphate + CDP-1,2-ditetradec-7-enoylglycerol ⇌ CMP + Phosphatidylglycerophosphate ditetradec-7-enoyl  (cytosol)

158. phosphatidylglycerol phosphate phosphatase (n-C14:1) (rxn09103), EC 3.1.3.27
   H2O + Phosphatidylglycerophosphate ditetradec-7-enoyl → Phosphate + H+ + Phosphatidylglycerol ditetradec-7-enoyl  (cytosol)

159. Phosphatidylserine syntase (n-C14:1) (rxn09207), EC 2.7.8.8
   L-Serine + CDP-1,2-ditetradec-7-enoylglycerol → CMP + H+ + phosphatidylserine ditetradec-7-enoyl  (cytosol)

160. Phosphatidylserine decarboxylase (n-C14:1) (rxn09199), EC 4.1.1.65
   2 H+ + phosphatidylserine ditetradec-7-enoyl ⇌ CO2 + phosphatidylethanolamine ditetradec-7-enoyl  (cytosol)

161. CDP-diacylglycerol synthetase (n-C16:0) (rxn08309), EC 2.7.7.41
   CTP + 1,2-dihexadecanoyl-sn-glycerol 3-phosphate ⇌ PPi + CDP-1,2-dihexadecanoylglycerol  (cytosol)

162. Phosphatidylglycerol synthase (n-C16:0) (rxn09111), EC 2.7.8.5
   Glycerol-3-phosphate + CDP-1,2-dihexadecanoylglycerol → CMP + Phosphatidylglycerophosphate dihexadecanoyl  (cytosol)

163. phosphatidylglycerol phosphate phosphatase (n-C16:0) (rxn09104), EC 3.1.3.27
   H2O + Phosphatidylglycerophosphate dihexadecanoyl → Phosphate + H+ + Phosphatidylglycerol dihexadecanoyl  (cytosol)

164. Phosphatidylserine syntase (n-C16:0) (rxn09208), EC 2.7.8.8
   L-Serine + CDP-1,2-dihexadecanoylglycerol → CMP + H+ + phosphatidylserine dihexadecanoyl  (cytosol)

165. Phosphatidylserine decarboxylase (n-C16:0) (rxn09200), EC 4.1.1.65
   2 H+ + phosphatidylserine dihexadecanoyl ⇌ CO2 + phosphatidylethanolamine dihexadecanoyl  (cytosol)

166. CDP-diacylglycerol synthetase (n-C16:1) (rxn08310), EC 2.7.7.41
   CTP + 1,2-dihexadec-9-enoyl-sn-glycerol 3-phosphate ⇌ PPi + CDP-1,2-dihexadec-9-enoylglycerol  (cytosol)

167. Phosphatidylglycerol synthase (n-C16:1) (rxn09112), EC 2.7.8.5
   Glycerol-3-phosphate + CDP-1,2-dihexadec-9-enoylglycerol ⇌ CMP + Phosphatidylglycerophosphate dihexadec-9-enoyl  (cytosol)